One subsystem of Path2Models BMID000000141758, a genome-scale metabolic model of Bradyrhizobium sp. (strain BTAi1 / ATCC BAA-1182): 33 reactions and 55 genes.
The model assigns no subsystems; reactions are grouped by the KEGG pathway of their KEGG reaction, so a group may be only a fragment of its pathway. Arrows are two-way because the pipeline did not curate directions.

1. CDP-diacylglycerol:L-serine 3-phosphatidyltransferase, EC 2.7.8.8
   H(+) + CMP + 3-sn-phosphatidyl-L-serine <=> a CDP-diacylglycerol + L-serine  (intracellular)
   Genes: BBta_3506 or MetaCyc_GJBR_3339_MONOMER
   KEGG R01800

2. CDP-diacylglycerol:choline O-phosphatidyltransferase, EC 2.7.8.24
   H(+) + a 1,2-diacyl-sn-glycero-3-phosphocholine + CMP <=> a CDP-diacylglycerol + choline  (intracellular)
   Genes: BBta_4148 or MetaCyc_GJBR_3965_MONOMER
   KEGG R05794

3. CTP:phosphatidate cytidyltransferase, EC 2.7.7.41
   H(+) + diphosphate(3-) + a CDP-diacylglycerol <=> H(+) + a 1,2-diacylglycerol-3-phosphate + CTP(3-)  (intracellular)
   Genes: BBta_4512 or MetaCyc_GJBR_4306_MONOMER
   KEGG R01799

4. acyl-CoA:1-acyl-sn-glycerol-3-phosphate 2-O-acyltransferase, EC 2.3.1.51
   a 1,2-diacylglycerol-3-phosphate + CoA <=> 1-acyl-sn-glycerol 3-phosphate + acyl-CoA  (intracellular)
   Genes: BBta_1179 or MetaCyc_GJBR_1134_MONOMER
   KEGG R02241

5. acyl-CoA:sn-glycerol-3-phosphate 1-O-acyltransferase, EC 2.3.1.15
   CoA + 1-acyl-sn-glycerol 3-phosphate <=> acyl-CoA + sn-glycerol 3-phosphate(2-)  (intracellular)
   Genes: BBta_4632 or BBta_4727 or MetaCyc_GJBR_4428_MONOMER or MetaCyc_GJBR_4523_MONOMER
   KEGG R00851

6. Phosphatidylglycerol cholinephosphohydrolase, EC 3.1.4.3
   H2O + sn-glycerol 3-phosphate(2-) <=> H(+) + 1,2-diacyl-sn-glycerol + sn-glycerol 3-phosphate(2-)  (intracellular)
   Genes: BBta_1163 or BBta_1275 or BBta_6264
   KEGG R02027

7. ATP:1,2-diacylglycerol 3-phosphotransferase, EC 2.7.1.107
   H(+) + a 1,2-diacylglycerol-3-phosphate + ADP <=> ATP + 1,2-diacyl-sn-glycerol  (intracellular)
   Genes: BBta_3494 or MetaCyc_GJBR_3327_MONOMER
   KEGG R02240

8. Phosphatidylcholine cholinephosphohydrolase, EC 3.1.4.3
   H(+) + choline phosphate + 1,2-diacyl-sn-glycerol <=> a 1,2-diacyl-sn-glycero-3-phosphocholine + H2O  (intracellular)
   Genes: BBta_1163 or BBta_1275 or BBta_6264 or MetaCyc_GJBR_1119_MONOMER or MetaCyc_GJBR_6006_MONOMER
   KEGG R01312

9. S-Adenosyl-L-methionine:phosphatidyl-N-dimethylethanolamine N-methyltransferase, EC 2.1.1.16, 2.1.1.71
   H(+) + a 1,2-diacyl-sn-glycero-3-phosphocholine + S-adenosyl-L-homocysteine <=> S-adenosyl-L-methionine + phosphatidyl-N,N-dimethylethanolamine  (intracellular)
   Genes: BBta_0193 or BBta_1882 or BBta_6211 or MetaCyc_GJBR_186_MONOMER or MetaCyc_GJBR_1805_MONOMER or MetaCyc_GJBR_5952_MONOMER
   KEGG R01320

10. S-Adenosyl-L-methionine:phosphatidyl-N-methylethanolamine N-methyltransferase, EC 2.1.1.16, 2.1.1.71
   H(+) + S-adenosyl-L-homocysteine + phosphatidyl-N,N-dimethylethanolamine <=> S-adenosyl-L-methionine + phosphatidyl-N-methylethanolamine  (intracellular)
   Genes: BBta_0193 or BBta_1882 or BBta_6211 or MetaCyc_GJBR_186_MONOMER or MetaCyc_GJBR_1805_MONOMER or MetaCyc_GJBR_5952_MONOMER
   KEGG R03424

11. S-Adenosyl-L-methionine:phosphatidylethanolamine N-methyltransferase, EC 2.1.1.17
   H(+) + S-adenosyl-L-homocysteine + phosphatidyl-N-methylethanolamine <=> S-adenosyl-L-methionine + sn-glycero-3-phosphoethanolamine zwitterion  (intracellular)
   Genes: BBta_0193 or BBta_1882 or BBta_6211 or MetaCyc_GJBR_186_MONOMER
   KEGG R02056

12. sn-Glycero-3-phosphoethanolamine glycerophosphohydrolase, EC 3.1.4.2, 3.1.4.46
   H2O + sn-glycero-3-phosphoethanolamine zwitterion <=> H(+) + ethanolamine + sn-glycerol 3-phosphate(2-)  (intracellular)
   Genes: BBta_3743 or BBta_4752 or BBta_7586
   KEGG R01470

13. ethanolamine ammonia-lyase (acetaldehyde-forming), EC 4.3.1.7
   NH4(+) + acetaldehyde <=> ethanolamine  (intracellular)
   Genes: BBta_2263 or BBta_2264 or BBta_3738 or BBta_3739 or MetaCyc_GJBR_2167_MONOMER or MetaCyc_GJBR_2168_MONOMER or MetaCyc_GJBR_2481_MONOMER or MetaCyc_GJBR_3562_MONOMER or MetaCyc_GJBR_3563_MONOMER
   KEGG R00749

14. L-1-phosphatidylethanolamine:L-serine phosphatidyltransferase, EC 2.7.8.29
   ethanolamine + 3-sn-phosphatidyl-L-serine <=> sn-glycero-3-phosphoethanolamine zwitterion + L-serine  (intracellular)
   Genes: BBta_3505 or BBta_6208
   KEGG R07376

15. Phosphatidylethanolamine ethanolaminephosphohydrolase, EC 3.1.4.3
   H2O + sn-glycero-3-phosphoethanolamine zwitterion <=> phosphoethanolamine + 1,2-diacyl-sn-glycerol  (intracellular)
   Genes: BBta_1163 or BBta_1275 or BBta_6264
   KEGG R02052

16. 1,2-diacyl-sn-glycerol 3-phosphate phosphohydrolase, EC 3.1.3.4, 3.1.3.81
   1,2-diacyl-sn-glycerol + phosphate <=> a 1,2-diacylglycerol-3-phosphate + H2O  (intracellular)
   Genes: BBta_3494
   KEGG R02239

17. CTP:1,2-diacyl-sn-glycerol 3-phosphotransferase, EC 2.7.1.174
   H(+) + a 1,2-diacylglycerol-3-phosphate + CDP <=> 1,2-diacyl-sn-glycerol + CTP(3-)  (intracellular)
   Genes: BBta_3494
   KEGG R09944

18. Phosphatidylcholine phosphatidohydrolase, EC 3.1.4.4
   H(+) + a 1,2-diacylglycerol-3-phosphate + choline <=> a 1,2-diacyl-sn-glycero-3-phosphocholine + H2O  (intracellular)
   KEGG R01310

19. Phosphatidylcholine 1-acylhydrolase, EC 3.1.1.32
   H(+) + 2-acylglycerophosphocholine + fatty acid anion <=> H(+) + a 1,2-diacyl-sn-glycero-3-phosphocholine + H2O  (intracellular)
   KEGG R01314, R01316

20. Phosphatidylcholine 2-acylhydrolase, EC 3.1.1.4
   H(+) + fatty acid anion + 1-acylglycerophosphocholine <=> H(+) + a 1,2-diacyl-sn-glycero-3-phosphocholine + H2O  (intracellular)
   KEGG R01313, R01315

21. ATP:ethanolamine O-phosphotransferase, EC 2.7.1.82
   H(+) + phosphoethanolamine + ADP <=> ethanolamine + ATP  (intracellular)
   Genes: MetaCyc_GJBR_2479_MONOMER
   KEGG R01468

22. 1-Acyl-sn-glycero-3-phosphoethanolamine aldehydohydrolase, EC 3.1.1.5
   H2O + 1-acyl-sn-glycero-3-phosphoethanolamine <=> H(+) + sn-glycero-3-phosphoethanolamine zwitterion + fatty acid anion  (intracellular)
   Genes: BBta_1374
   KEGG R03416

23. L-2-Lysophosphatidylethanolamine aldehydohydrolase, EC 3.1.1.5
   H2O + 2-acyl-sn-glycero-3-phosphoethanolamine <=> sn-glycero-3-phosphoethanolamine zwitterion + fatty acid anion  (intracellular)
   Genes: BBta_1374
   KEGG R03417

24. R02744, EC 3.1.1.5
   H2O + 2-acylglycerophosphocholine <=> H(+) + L-alpha-glycerophosphocholine + fatty acid anion  (intracellular)
   Genes: BBta_1374 or MetaCyc_GJBR_376_MONOMER or MetaCyc_GJBR_1322_MONOMER
   KEGG R02744, R02747

25. 1-Acyl-sn-glycero-3-phosphocholine acylhydrolase, EC 3.1.1.4, 3.1.1.5
   H2O + 1-acylglycerophosphocholine <=> L-alpha-glycerophosphocholine + fatty acid anion  (intracellular)
   Genes: BBta_1374
   KEGG R02746, R07291

26. sn-Glycero-3-phosphocholine glycerophosphohydrolase, EC 3.1.4.2, 3.1.4.46
   H2O + L-alpha-glycerophosphocholine <=> H(+) + sn-glycerol 3-phosphate(2-) + choline  (intracellular)
   Genes: BBta_3743 or BBta_4752 or BBta_7586
   KEGG R01030

27. sn-Glycerol-3-phosphate:NAD+ 2-oxidoreductase, EC 1.1.1.261, 1.1.1.8, 1.1.1.94
   H(+) + NADH(2-) + glycerone phosphate <=> sn-glycerol 3-phosphate(2-) + NAD(+)  (intracellular)
   Genes: BBta_0290
   KEGG R00842

28. sn-Glycerol-3-phosphate:NADP+ 2-oxidoreductase, EC 1.1.1.261, 1.1.1.94
   H(+) + NADPH + glycerone phosphate <=> NADP(+) + sn-glycerol 3-phosphate(2-)  (intracellular)
   Genes: BBta_0290 or MetaCyc_GJBR_282_MONOMER
   KEGG R00844

29. sn-Glycerol-3-phosphate:(acceptor) 2-oxidoreductase, EC 1.1.5.3, 1.1.99.5
   H(+) + sn-glycerol 3-phosphate(2-) + FAD <=> H(+) + FADH2 + glycerone phosphate  (intracellular)
   Genes: BBta_2221 or BBta_3233 or BBta_6839
   KEGG R00848

30. CDP-diacylglycerol:sn-glycerol-3-phosphate 3-phosphatidyltransferase, EC 2.7.8.5
   H(+) + CMP + 3-(3-sn-phosphatidyl)-sn-glycerol 1-phosphate <=> a CDP-diacylglycerol + sn-glycerol 3-phosphate(2-)  (intracellular)
   Genes: BBta_1726 or BBta_3851 or MetaCyc_GJBR_1654_MONOMER or MetaCyc_GJBR_3675_MONOMER
   KEGG R01801

31. Phosphatidylglycerophosphate phosphohydrolase, EC 3.1.3.27
   H2O + 3-(3-sn-phosphatidyl)-sn-glycerol 1-phosphate <=> sn-glycerol 3-phosphate(2-) + phosphate  (intracellular)
   KEGG R02029

32. Phsophatidyl-L-serine carboxy-lyase, EC 4.1.1.65
   H(+) + 3-sn-phosphatidyl-L-serine <=> CO(2) + sn-glycero-3-phosphoethanolamine zwitterion  (intracellular)
   Genes: BBta_3505 or BBta_6208 or MetaCyc_GJBR_3338_MONOMER or MetaCyc_GJBR_5949_MONOMER
   KEGG R02055

33. 2-Acyl-sn-glycero-3-phosphoethanolamine O-acyltransferase, EC 2.3.1.40
   2-acyl-sn-glycero-3-phosphoethanolamine + acyl-[acyl-carrier protein] <=> sn-glycero-3-phosphoethanolamine zwitterion + holo-[acyl-carrier protein]  (intracellular)
   Genes: BBta_5738
   KEGG R04864

Genes: BBta_3506, MetaCyc_GJBR_3339_MONOMER, BBta_1179, MetaCyc_GJBR_1134_MONOMER, BBta_4632, BBta_4727, MetaCyc_GJBR_4428_MONOMER, MetaCyc_GJBR_4523_MONOMER, BBta_3494, MetaCyc_GJBR_3327_MONOMER, BBta_4148, MetaCyc_GJBR_3965_MONOMER, BBta_1163, BBta_1275, BBta_6264, MetaCyc_GJBR_1119_MONOMER, MetaCyc_GJBR_6006_MONOMER, BBta_3743, BBta_4752, BBta_7586, BBta_0290, MetaCyc_GJBR_282_MONOMER, BBta_2221, BBta_3233, BBta_6839, BBta_2263, BBta_2264, BBta_3738, BBta_3739, MetaCyc_GJBR_2167_MONOMER, MetaCyc_GJBR_2168_MONOMER, MetaCyc_GJBR_2481_MONOMER, MetaCyc_GJBR_3562_MONOMER, MetaCyc_GJBR_3563_MONOMER, BBta_1374, BBta_4512, MetaCyc_GJBR_4306_MONOMER, MetaCyc_GJBR_376_MONOMER, MetaCyc_GJBR_1322_MONOMER, BBta_3505, BBta_6208, MetaCyc_GJBR_3338_MONOMER, MetaCyc_GJBR_5949_MONOMER, BBta_0193, BBta_1882, BBta_6211, MetaCyc_GJBR_186_MONOMER, MetaCyc_GJBR_1805_MONOMER, MetaCyc_GJBR_5952_MONOMER, BBta_5738, BBta_1726, BBta_3851, MetaCyc_GJBR_1654_MONOMER, MetaCyc_GJBR_3675_MONOMER, MetaCyc_GJBR_2479_MONOMER

Subsystem: Glycerophospholipid metabolism